One subsystem of AGORA2 Bacillus cereus HuB5 5, a genome-scale metabolic model of Bacillus cereus HuB5 5, version 2.01: 19 reactions and 52 genes.

- alpha-Amino acid + H2O + NADP+ ⇌ 2-Oxocarboxylate + NADPH + Ammonium in the cytosol. alpha-amino acid:NADP+ oxidoreductase (deaminating), encoded by WP_000171363.1 or IGO_RS19580.
- H2O + L-2-Amino acid + NAD+ ⇌ 2-Oxocarboxylate + NADH + Ammonium in the cytosol. L-amino-aicd:NAD+ oxidoreductase (deaminating), encoded by WP_000171363.1 or IGO_RS19580.
- 2-Oxocarboxylate + H+ ⇌ Aldehyde + CO2 in the cytosol. 2-Oxo-acid carboxy-lyase, encoded by IGO_RS11305.
- Primary alcohol + NAD+ ⇌ Aldehyde + H+ + NADH in the cytosol. primary_alcohol:NAD+ oxidoreductase, encoded by WP_001158488.1 or WP_000443113.1 or IGO_RS10325 or IGO_RS20600 or WP_000643939.1 or WP_001215029.1 or IGO_RS12140 or WP_000645250.1.
- D-Amino acid + H+ + Pyruvate ⇌ 2-Oxocarboxylate + D-alanine in the cytosol. D-Amino acid:pyruvate aminotransferase, encoded by WP_000648382.1 or WP_002040014.1.
- ADP + beta-L-Aldose 1-phosphate ⇌ ADP-aldose + phosphate in the cytosol. ADP:alpha-D-aldose-1-phosphate adenylyltransferase, encoded by WP_000213327.1.
- Amide + H2O ⇌ R total + Ammonium in the cytosol. Amide hydrolase, encoded by (WP_001067632.1 or IGO_RS10490 or WP_000811521.1 or IGO_RS01830) or (WP_000346270.1 or WP_000768724.1 or IGO_RS14070 or WP_000846445.1 or IGO_RS12635 or IGO_RS15075).
- 2,3-bisphosphonato-D-glycerate(5-) + ATP + H+ ⇌ ADP + Cyclic 2,3-bisphospho-D-glycerate + phosphate in the cytosol. cyclic 2,3-diphosphoglycerate synthase, encoded by IGO_RS00050 or WP_000488383.1.
- 2-Deoxyribonucleoside triphosphate + H2O + Oxidized thioredoxin ⇌ Ribonucleoside triphosphate + Reduced thioredoxin in the cytosol. 2-Deoxyribonucleoside triphosphate:oxydized-thioredoxin 2-oxidoreductase, encoded by WP_000941742.1.
- L-arginine + Glyceraldehyde 3-phosphate ⇌ H+ + L-N2-(2-Carboxyethyl)arginine + phosphate in the cytosol. D-Glyceraldehyde 3-phosphate phosphatase, encoded by WP_000413250.1 or IGO_RS24935 or WP_000411271.1 or IGO_RS25170.
- CO2 + H2O ⇌ H+ + Bicarbonate in the cytosol. Carboxylic Acid Dissociation (EC 4.2.1.1), encoded by WP_000677290.1 or WP_000926486.1 or IGO_RS26995 or IGO_RS22675 or WP_000838168.1 or IGO_RS14450 or IGO_RS24100.
- Peptidylproline-(Omega=0) ⇌ Peptidylproline-(Omega=180) in the cytosol. Peptidylproline Cis-Trans-Isomerase (EC 5.2.1.8), encoded by WP_001214219.1 or WP_000710079.1 or WP_000727480.1.
- 2-Hydroxymethylnaphthalene + NAD+ ⇌ 2-Naphthaldehyde + H+ + NADH in the cytosol. alcohol:NAD+ oxidoreductase, encoded by WP_000643939.1 or WP_000645250.1 or WP_001215029.1 or IGO_RS12140 or WP_001158488.1 or IGO_RS20600 or IGO_RS10325 or WP_000443113.1.
- 1-Hydroxymethylnaphthalene + NAD+ ⇌ 1-Naphthaldehyde + H+ + NADH in the cytosol. alcohol:NAD+ oxidoreductase, encoded by WP_001215029.1 or IGO_RS12140 or WP_000645250.1 or WP_000643939.1 or WP_000443113.1 or IGO_RS20600 or IGO_RS10325 or WP_001158488.1.
- [Acetyl-CoA carboxylase] phosphate + H2O ⇌ [Acetyl-CoA carboxylase] + H+ + phosphate in the cytosol. [Acetyl-CoA carboxylase] phosphate phosphohydrolase, encoded by WP_000437654.1 or WP_000832365.1.
- Hydrogen peroxide + methanol → formaldehyde + 2 H2O in the cytosol. Peroxidase (Multiple Substrates) (EC 1.11.1.21, 1.11.1.6, 1.11.1.7), encoded by IGO_RS04960 or IGO_RS26575 or WP_001069197.1 or IGO_RS13940 or WP_001003627.1 or WP_001069169.1.
- Secondary alcohol + NAD+ ⇌ H+ + Ketone + NADH in the cytosol. Secondary_alcohol:NAD+ oxidoreductase, encoded by WP_000443113.1 or IGO_RS20600 or IGO_RS10325 or WP_001158488.1 or WP_001215029.1 or IGO_RS12140 or WP_000645250.1 or WP_000643939.1.
- D-tagatofuranose 6-phosphate(2-) + CTP ⇌ D-tagatofuranose 1,6-bisphosphate(4-) + CDP + H+ in the cytosol. CTP:D-Tagatose 6-Phosphate 1-Phosphotransferase, encoded by IGO_RS26030 or IGO_RS26035 or WP_000148219.1.
- D-tagatofuranose 6-phosphate(2-) + ITP(3-) ⇌ D-tagatofuranose 1,6-bisphosphate(4-) + H+ + IDP(3-) in the cytosol. ITP:D-Tagatose 6-Phosphate 1-Phosphotransferase, encoded by IGO_RS26030 or IGO_RS26035 or WP_000148219.1.

Genes: WP_000171363.1, IGO_RS19580, WP_000213327.1, WP_001067632.1, IGO_RS10490, WP_000811521.1, IGO_RS01830, WP_000346270.1, WP_000768724.1, IGO_RS14070, WP_000846445.1, IGO_RS12635, IGO_RS15075, IGO_RS00050, WP_000488383.1, WP_000941742.1, WP_000413250.1, IGO_RS24935, WP_000411271.1, IGO_RS25170, WP_000677290.1, WP_000926486.1, IGO_RS26995, IGO_RS22675, WP_000838168.1, IGO_RS14450, IGO_RS24100, WP_001214219.1, WP_000710079.1, WP_000727480.1, IGO_RS11305, WP_000643939.1, WP_000645250.1, WP_001215029.1, IGO_RS12140, WP_001158488.1, IGO_RS20600, IGO_RS10325, WP_000443113.1, WP_000437654.1, WP_000832365.1, IGO_RS04960, IGO_RS26575, WP_001069197.1, IGO_RS13940, WP_001003627.1, WP_001069169.1, WP_000648382.1, WP_002040014.1, IGO_RS26030, IGO_RS26035, WP_000148219.1

Subsystem: Miscellaneous